AGORA 1.03 Streptococcus constellatus subsp. pharyngis SK1060: Nucleotide salvage pathway
Organism: Streptococcus constellatus subsp. pharyngis SK1060
4 reactions and 4 genes.

- Adenine + 5-Phospho-alpha-D-ribose 1-diphosphate → AMP + Diphosphate in the cytosol. Adenine Phosphoribosyltransferase (EC 2.4.2.7, 2.4.2.8), encoded by g.23362.CDS.93.
- Guanine + 5-Phospho-alpha-D-ribose 1-diphosphate → GMP + Diphosphate in the cytosol. Guanine Phosphoribosyltransferase (EC 2.4.2.22, 2.4.2.7, 2.4.2.8), encoded by g.23362.CDS.1131.
- Hypoxanthine + 5-Phospho-alpha-D-ribose 1-diphosphate → IMP + Diphosphate in the cytosol. Hypoxanthine Phosphoribosyltransferase (Hypoxanthine) (EC 2.4.2.8), encoded by g.23362.CDS.1131.
- 5-Phospho-alpha-D-ribose 1-diphosphate + uracil → Diphosphate + UMP in the cytosol. uracil phosphoribosyltransferase (EC 2.4.2.9), encoded by (g.23362.CDS.294 or g.23362.CDS.461) and (g.23362.CDS.294).